EMBL GEMs Bacteroides coprophilus DSM 18228 JCM 13818: Glutamate metabolism
Organism: Bacteroides coprophilus DSM 18228 JCM 13818
4 reactions and 3 genes.
The model file names no subsystems; reactions are grouped by the subsystem or pathway that their identifiers have in BiGG, VMH, KEGG or MetaCyc, so a group may be only a fragment of its pathway.

1. Glutamine synthetase (GLNS), EC 6.3.1.2
   ATP + L-Glutamate + Ammonium -> ADP + L-Glutamine + H+ + Phosphate  (cytosol)
   Genes: I6J50_RS02905 [WP_008144269_1]

2. Glutamate dehydrogenase  NAD (GLUDxi), EC 1.4.1.4
   L-Glutamate + H2O + NAD+ -> 2-Oxoglutarate + H+ + NADH + Ammonium  (cytosol)
   Genes: I6J50_RS00285 [WP_008143420_1]

3. Glutamate dehydrogenase (NADP) (GLUDy), EC 1.4.1.4
   L-Glutamate + H2O + NADP+ <-> 2-Oxoglutarate + H+ + NADPH + Ammonium  (cytosol)
   Genes: I6J50_RS00285 [WP_008143420_1]

4. Glutaminase (GLUNpp), EC 6.3.5.5
   L-Glutamine + H2O -> L-Glutamate + Ammonium  (periplasm)
   Genes: I6J50_RS03220 [WP_008144381_1]

Genes: I6J50_RS02905, I6J50_RS00285, I6J50_RS03220